E. coli iJR904 (bioasp/meneco-pp): Pentose phosphate pathway
Organism: an organism or community that the file does not name
7 reactions.
The model file names no subsystems; reactions are grouped by the subsystem or pathway that their identifiers have in BiGG, VMH, KEGG or MetaCyc, so a group may be only a fragment of its pathway.

1. 6-phosphogluconate dehydratase, EC 4.2.1.12
   6-Phospho-D-gluconate -> 2-Dehydro-3-deoxy-D-gluconate 6-phosphate + H2O  (cytosol)

2. 2-dehydro-3-deoxy-phosphogluconate aldolase, EC 4.1.2.14, 4.1.2.55
   2-Dehydro-3-deoxy-D-gluconate 6-phosphate -> Pyruvate + Glyceraldehyde 3-phosphate  (cytosol)

3. Transketolase, EC 2.2.1.1
   Alpha-D-Ribose 5-phosphate + xu5p-D <-> Sedoheptulose 7-phosphate + Glyceraldehyde 3-phosphate  (cytosol)

4. Transketolase, EC 2.2.1.1
   D-Erythrose 4-phosphate + xu5p-D <-> D-Fructose 6-phosphate + Glyceraldehyde 3-phosphate  (cytosol)

5. Glucose 6-phosphate dehydrogenase, EC 1.1.1.363, 1.1.1.49
   D-Glucose 6-phosphate + Nicotinamide adenine dinucleotide phosphate <-> H+ + Nicotinamide adenine dinucleotide phosphate - reduced + 6-phospho-D-glucono-1,5-lactone  (cytosol)

6. Phosphogluconate dehydrogenase, EC 1.1.1.351, 1.1.1.44
   6-Phospho-D-gluconate + Nicotinamide adenine dinucleotide phosphate -> CO2 + Nicotinamide adenine dinucleotide phosphate - reduced + ru5p-D  (cytosol)

7. Ribose-5-phosphate isomerase, EC 5.3.1.6
   Alpha-D-Ribose 5-phosphate <-> ru5p-D  (cytosol)